KBase model GCF_001586255.1: Thiamine metabolism
Organism: Zhongshania aliphaticivorans
6 reactions and 4 genes.
The model file names no subsystems; reactions are grouped by the subsystem or pathway that their identifiers have in BiGG, VMH, KEGG or MetaCyc, so a group may be only a fragment of its pathway.

- ATP + Toxopyrimidine <-> ADP + H+ + 4-Amino-5-phosphomethyl-2-methylpyrimidine in the cytosol. ATP:4-amino-5-hydroxymethyl-2-methylpyrimidine 5-phosphotransferase (EC 2.7.1.49), encoded by thiE [AZF00_RS16735]. KEGG R03471.
- ATP + H+ + 4-Amino-5-phosphomethyl-2-methylpyrimidine <-> ADP + 4-Amino-2-methyl-5-diphosphomethylpyrimidine in the cytosol. ATP:4-amino-2-methyl-5-phosphomethylpyrimidine phosphotransferase (EC 2.7.4.7), encoded by thiE [AZF00_RS16735]. KEGG R04509.
- 4-Methyl-5--2-phosphoethyl-thiazole + 4-Amino-2-methyl-5-diphosphomethylpyrimidine -> PPi + Thiamine phosphate in the cytosol. 2-methyl-4-amino-5-hydroxymethylpyrimidine-diphosphate:4-methyl-5-(2-phosphoethyl)-thiazole 2-methyl-4-aminopyridine-5-methenyltransferase (EC 2.5.1.3), no gene assigned. KEGG R03223.
- ATP + H+ + Thiamine phosphate <-> ADP + TPP in the cytosol. ATP:thiamin-phosphate phosphotransferase (EC 2.7.4.16), encoded by thiL [AZF00_RS16845]. KEGG R00617.
- Glycine -> 3 H+ + Iminoglycine in the cytosol. glycine oxidase (EC 1.4.3.19), encoded by thiO [AZF00_RS16805]. KEGG R07463.
- Pyruvate + H+ + Glyceraldehyde3-phosphate -> CO2 + 1-deoxy-D-xylulose5-phosphate in the cytosol. 1-Deoxy-D-xylulose-5-phosphate pyruvate-lyase (carboxylating) (EC 2.2.1.7), encoded by dxs [AZF00_RS16700]. KEGG R05636.